De Novo Triacylglycerol Biosynthesis TG(20:0/22:4(7Z,10Z,13Z,16Z)/20:5(5Z,8Z,11Z,14Z,17Z)) (PW170881)

Organism: Rattus norvegicus
Category: Metabolic
Propagated by homology from PW020189

Reactions among these elements
1. Dihydroxyacetone phosphate + NADH => Glycerol 3-phosphate + NAD; catalyst: Glycerol-3-phosphate dehydrogenase [NAD(+)], cytoplasmic
2. Eicosanoyl-CoA + Glycerol 3-phosphate => Coenzyme A + LysoPA(20:0/0:0); catalyst: Glycerol-3-phosphate acyltransferase (Gpat2)
3. LysoPA(20:0/0:0) + Adrenoyl-CoA => Coenzyme A + PA(20:0/22:4(7Z,10Z,13Z,16Z)); catalyst: 1-Acyl-sn-glycerol-3-phosphate acyltransferase
4. PA(20:0/22:4(7Z,10Z,13Z,16Z)) + Water => DG(20:0/22:4(7Z,10Z,13Z,16Z)/0:0) + Phosphate; catalyst: Phosphatidate phosphatase
5. DG(20:0/22:4(7Z,10Z,13Z,16Z)/0:0) + Eicosapentaenoyl-CoA => TG(20:0/22:4(7Z,10Z,13Z,16Z)/20:5(5Z,8Z,11Z,14Z,17Z)) + Coenzyme A; catalyst: Diacylglycerol O-acyltransferase

Proteins
Glycerol-3-phosphate dehydrogenase [NAD(+)], cytoplasmic (Gpd1, Q5I0F4)

Metabolites
Adrenoyl-CoA; Coenzyme A; DG(20:0/22:4(7Z,10Z,13Z,16Z)/0:0); Dihydroxyacetone phosphate; Eicosanoyl-CoA; Eicosapentaenoyl-CoA; Glycerol 3-phosphate; Hydrogen Ion; LysoPA(20:0/0:0); NAD; NADH; PA(20:0/22:4(7Z,10Z,13Z,16Z)); Phosphate; TG(20:0/22:4(7Z,10Z,13Z,16Z)/20:5(5Z,8Z,11Z,14Z,17Z)); Water

Description
A triglyceride (TG, triacylglycerol, TAG, or triacylglyceride) is an ester derived from glycerol and three fatty acids. Triglycerides are the main constituents of body fat in humans and other animals, as well as vegetable fat. They are also present in the blood to enable the bidirectional transference of adipose fat and blood glucose from the liver, and are a major component of human skin oils. (Wikipedia) De novo biosynthesis of triglycerides is also known as the phosphatidic acid pathway, and it is mainly associated with the liver and adipose tissue. All membrane-localized enzymes are coloured dark green in the image. First, dihydroxyacetone phosphate (or glycerone phosphate) from glycolysis is used by the cytosolic enzyme glycerol-3-phosphate dehydrogenase [NAD(+)] to synthesize sn-glycerol 3-phosphate. Second, the mitochondrial outer membrane enzyme glycerol-3-phosphate acyltransferase esterifies an acyl-group to the sn-1 position of sn-glycerol 3-phosphate to form 1-acyl-sn-glycerol 3-phosphate (lysophosphatidic acid or LPA). The next three steps are localized to the endoplasmic reticulum membrane. The enzyme 1-acyl-sn-glycerol-3-phosphate acyltransferase converts LPA into phosphatidic acid (1,2-diacyl-sn-glycerol 3-phosphate) by esterifying an acyl-group to the sn-2 position of the glycerol backbone. Next, magnesium-dependent phosphatidate phosphatase catalyzes the conversion of phosphatidic acid into diacylglycerol. Last, the enzyme diacylglycerol O-acyltransferase synthesizes triacylglycerol from diacylglycerol and a fatty acyl-CoA.